One subsystem of Generated from BioCyc Pathway/Genome Database (SystemsBioinformatics/pub-data), a genome-scale metabolic model of an organism or community that the file does not name: 11 reactions and 11 genes.

reaction | equation | compartment | EC | gene rule | PMID
L-Histidinol-phosphate phosphohydrolase | L-histidinol phosphate + H2O → histidinol + phosphate | CCO-CYTOSOL | 3.1.3.15 | - | -
L-Histidinol:NAD+ oxidoreductase | histidinol + NAD+ ⇌ histidinal + NADH + H+ | CCO-CYTOSOL | - | BP3768 | -
L-Histidinal:NAD+ oxidoreductase | histidinal + NAD+ + H2O → L-histidine + NADH + 2 H+ | CCO-CYTOSOL | - | BP3768 | -
5-Amino-2-oxopentanoate:2-oxoglutarate aminotransferase | L-histidinol phosphate + 2-oxoglutarate ⇌ imidazole acetol-phosphate + L-glutamate | CCO-CYTOSOL | 2.6.1.9 | (BP2194) or (BP3769) | -
1-(5-Phospho-D-ribosyl)-ATP:pyrophosphate phosphoribosyl-transferase | 5-phospho-alpha-D-ribose 1-diphosphate + ATP + H+ → 1-(5-phospho-beta-D-ribosyl)-ATP + diphosphate | CCO-CYTOSOL | 2.4.2.17 | (BP2189) or (BP3767) | -
Phosphoribosyl-ATP pyrophosphohydrolase | 1-(5-phospho-beta-D-ribosyl)-ATP + H2O → 1-(5-phospho-beta-D-ribosyl)-AMP + diphosphate + 2 H+ | CCO-CYTOSOL | 3.6.1.31 | BP3775 | -
1-(5-phospho-D-ribosyl)-AMP 1,6-hydrolase | 1-(5-phospho-beta-D-ribosyl)-AMP + H2O → 1-(5-phospho-beta-D-ribosyl)-5-[(5-phosphoribosylamino)methylideneamino]imidazole-4-carboxamide | CCO-CYTOSOL | 3.5.4.19 | BP3774 | -
N-(5'-Phospho-D-ribosylformimino)-5-amino-1- | 1-(5-phospho-beta-D-ribosyl)-5-[(5-phosphoribosylamino)methylideneamino]imidazole-4-carboxamide → phosphoribulosylformimino-AICAR-phosphate | CCO-CYTOSOL | 5.3.1.16 | BP3772 | -
RXN-17900 | phosphoribulosylformimino-AICAR-phosphate + ammonium → D-erythro-imidazole-glycerol-phosphate + 5-amino-1-(5-phospho-D-ribosyl)imidazole-4-carboxamide + H+ + H2O | CCO-CYTOSOL | - | (BP3771) or (BP3773) | -
D-erythro-1-(Imidazol-4-yl)glycerol 3-phosphate hydro-lyase | D-erythro-imidazole-glycerol-phosphate → imidazole acetol-phosphate + H2O | CCO-CYTOSOL | 4.2.1.19 | BP3770 | -
Imidazole-glycerol-3-phosphate synthase | phosphoribulosylformimino-AICAR-phosphate + L-glutamine → D-erythro-imidazole-glycerol-phosphate + 5-amino-1-(5-phospho-D-ribosyl)imidazole-4-carboxamide + L-glutamate + H+ | CCO-CYTOSOL | 4.3.2.- | (BP3773) or (BP3771) | -

Genes: BP3771, BP3773, BP3775, BP3774, BP3772, BP3770, BP2194, BP3769, BP3768, BP2189, BP3767

Subsystem: L-histidine biosynthesis